Glycolysis / Gluconeogenesis in Coprobacter fastidiosus (metagenomic species pangenome msp_0139)
Subsystem of Gut microbiome atlas model msp_0139, a genome-scale metabolic model of Coprobacter fastidiosus (metagenomic species pangenome msp_0139). It holds 19 reactions.
The model file names no subsystems; reactions are grouped by the subsystem or pathway that their identifiers have in BiGG, VMH, KEGG or MetaCyc, so a group may be only a fragment of its pathway.

1. ATP:oxaloacetate carboxy-lyase (transphosphorylating) (rxn00247), EC 4.1.1.49
   ATP + Oxaloacetate + H+ -> ADP + CO2 + Phosphoenolpyruvate  (cytosol)

2. ATP:pyruvate O2-phosphotransferase (rxn00148), EC 2.7.1.40
   ADP + Phosphoenolpyruvate -> ATP + Pyruvate  (cytosol)

3. pyruvate:thiamin diphosphate acetaldehydetransferase (rxn00011), EC 1.2.4.1, 2.2.1.6, 4.1.1.1
   Pyruvate + TPP + H+ -> CO2 + 2-Hydroxyethyl-ThPP  (cytosol)

4. (S)-Lactate:NAD+ oxidoreductase (rxn00499), EC 1.1.1.27
   NADH + Pyruvate + H+ -> NAD + L-Lactate  (cytosol)

5. pyruvate:ferredoxin 2-oxidoreductase (CoA-acetylating) (rxn13974), EC 1.2.7.1
   CoA + Pyruvate + 2 Oxidizedferredoxin -> CO2 + Acetyl-CoA + 2 H+ + 2 Reducedferredoxin  (cytosol)

6. 2-Phospho-D-glycerate hydro-lyase (rxn00459), EC 4.2.1.11
   2-Phospho-D-glycerate <-> H2O + Phosphoenolpyruvate  (cytosol)

7. Ethanol:NAD+ oxidoreductase (rxn00543), EC 1.1.1.1, 1.1.1.71
   NAD + Ethanol <-> NADH + H+ + Acetaldehyde  (cytosol)

8. Acetaldehyde:NAD+ oxidoreductase (rxn00506), EC 1.2.1.3, 1.2.1.5
   H2O + NAD + Acetaldehyde -> NADH + Acetate + 2 H+  (cytosol)

9. Acetate:CoA ligase (AMP-forming) (rxn00175), EC 6.2.1.1
   ATP + CoA + Acetate + H+ -> PPi + AMP + Acetyl-CoA  (cytosol)

10. alpha-D-Glucose 1-phosphate 1,6-phosphomutase (rxn00704), EC 5.4.2.2, 5.4.2.5
   Glucose-1-phosphate <-> D-glucose-6-phosphate  (cytosol)

11. alpha-D-Glucose 6-phosphate ketol-isomerase (rxn01977), EC 5.1.3.15, 5.3.1.9
   D-glucose-6-phosphate <-> beta-D-Glucose 6-phosphate  (cytosol)

12. beta-D-Glucose 6-phosphate ketol-isomerase (rxn02380), EC 5.3.1.9
   beta-D-Glucose 6-phosphate <-> D-fructose-6-phosphate  (cytosol)

13. D-Glyceraldehyde-3-phosphate ketol-isomerase (rxn00747), EC 5.3.1.1
   Glyceraldehyde3-phosphate <-> Glycerone-phosphate  (cytosol)

14. D-Glyceraldehyde-3-phosphate:NAD+ oxidoreductase(phosphorylating) (rxn00781), EC 1.2.1.12, 1.2.1.13, 1.2.1.59
   NAD + Phosphate + Glyceraldehyde3-phosphate <-> NADH + 1,3-Bisphospho-D-glycerate  (cytosol)

15. ATP:3-phospho-D-glycerate 1-phosphotransferase (rxn01100), EC 2.7.2.3
   ADP + 1,3-Bisphospho-D-glycerate -> ATP + H+ + 3-Phosphoglycerate  (cytosol)

16. 2-Phospho-D-glycerate 2,3-phosphomutase (rxn01106), EC 5.4.2.1, 5.4.2.4
   2-Phospho-D-glycerate <-> 3-Phosphoglycerate  (cytosol)

17. alpha-D-Glucose 1-epimerase (rxn01171), EC 5.1.3.3
   D-Glucose <-> beta-D-Glucose  (cytosol)

18. ATP:D-glucose 6-phosphotransferase (rxn01169), EC 2.7.1.1, 2.7.1.2
   ATP + beta-D-Glucose -> ADP + beta-D-Glucose 6-phosphate  (cytosol)

19. Protein-N(pai)-phosphohistidine:sugar N(pai)-phosphotransferase (rxn06231), EC 2.7.1.69
   D-Glucose + H+ + Protein N-pros-phosphohistidine -> D-glucose-6-phosphate + Protein histidine  (cytosol)